A KEGG organism pathway
Organism: Salmonella enterica subsp. enterica serovar Typhi CT18 (Prokaryotes > Bacteria > Enterobacteria > Salmonella) (part 1 of 2)
Projected from a reference pathway through KEGG orthologs, so not all of it need apply to this organism.

Reaction sequence 1:
1) L-Glutamate => L-Glutamyl-tRNA(Glu). tRNA(Glu) + L-Glutamate + ATP <=> L-Glutamyl-tRNA(Glu) + Diphosphate + AMP (R05578, EC 6.1.1.17). Catalysed by glutamyl-tRNA synthetase: gltX (STY2654).
2) L-Glutamyl-tRNA(Glu) => (S)-4-Amino-5-oxopentanoate. L-Glutamyl-tRNA(Glu) + NADPH + H+ <=> (S)-4-Amino-5-oxopentanoate + tRNA(Glu) + NADP+ (R04109, EC 1.2.1.70). Catalysed by glutamyl-tRNA reductase: hemA (STY1902).
3) (S)-4-Amino-5-oxopentanoate => 5-Aminolevulinate. 5-Aminolevulinate <=> (S)-4-Amino-5-oxopentanoate (R02272, EC 5.4.3.8). Catalysed by glutamate-1-semialdehyde 2,1-aminomutase: hemL (STY0223).
4) 5-Aminolevulinate => Porphobilinogen. 2 5-Aminolevulinate <=> Porphobilinogen + 2 H2O (R00036, EC 4.2.1.24). Catalysed by porphobilinogen synthase: hemB (STY0404).
5) Porphobilinogen => Hydroxymethylbilane. 4 Porphobilinogen + H2O <=> Hydroxymethylbilane + 4 Ammonia (R00084, EC 2.5.1.61). Catalysed by hydroxymethylbilane synthase: hemC (STY3621).
6) Hydroxymethylbilane => Uroporphyrinogen III. Hydroxymethylbilane <=> Uroporphyrinogen III + H2O (R03165, EC 4.2.1.75). Catalysed by uroporphyrinogen-III synthase: hemD (STY3622).
7) Uroporphyrinogen III => Coproporphyrinogen III. Uroporphyrinogen III <=> Coproporphyrinogen III + 4 CO2 (R03197, EC 4.1.1.37). Catalysed by uroporphyrinogen decarboxylase: hemE (STY3718).
8) Coproporphyrinogen III => Protoporphyrinogen IX. Coproporphyrinogen III + Oxygen <=> Protoporphyrinogen IX + 2 CO2 + 2 H2O (R03220, EC 1.3.3.3). Catalysed by coproporphyrinogen III oxidase: hemF (STY2688). Alternatively: Coproporphyrinogen III + 2 S-Adenosyl-L-methionine <=> Protoporphyrinogen IX + 2 CO2 + 2 L-Methionine + 2 5'-Deoxyadenosine (R06895, EC 1.3.98.3). Catalysed by oxygen-independent coproporphyrinogen III oxidase: hemN (STY3877).
9) Protoporphyrinogen IX => Protoporphyrin. Protoporphyrinogen IX + 3 Quinone <=> Protoporphyrin + 3 Hydroquinone (R09489, EC 1.3.5.3). Catalysed by menaquinone-dependent protoporphyrinogen oxidase: hemG (STY3573).
10) Protoporphyrin => Heme. Protoporphyrin + Fe2+ <=> Heme + 2 H+ (R00310, EC 4.98.1.1). Catalysed by protoporphyrin/coproporphyrin ferrochelatase: hemH (STY0533).

Reaction sequence 2:
1) Cob(II)yrinate a,c diamide => Adenosyl cobyrinate a,c diamide. 2 ATP + 2 Cob(II)yrinate a,c diamide + [Reduced NADPH---hemoprotein reductase] <=> 2 Triphosphate + 2 Adenosyl cobyrinate a,c diamide + [Oxidized NADPH---hemoprotein reductase] (R12184, EC 2.5.1.17). Catalysed by cob(I)alamin adenosyltransferase: btuR (STY1332).
2) Adenosyl cobyrinate a,c diamide => Adenosyl cobyrinate hexaamide. Adenosyl cobyrinate a,c diamide + 4 L-Glutamine + 4 ATP + 4 H2O <=> Adenosyl cobyrinate hexaamide + 4 L-Glutamate + 4 Orthophosphate + 4 ADP (R05225, EC 6.3.5.10). Catalysed by adenosylcobyric acid synthase: cbiP (STY2222).
3) Adenosyl cobyrinate hexaamide => Adenosyl cobinamide. ATP + Adenosyl cobyrinate hexaamide + (R)-1-Aminopropan-2-ol <=> ADP + Orthophosphate + Adenosyl cobinamide (R07302, EC 6.3.1.10). Catalysed by adenosylcobinamide-phosphate synthase: cbiB (STY2239).
4) Adenosyl cobinamide => Adenosyl cobinamide phosphate. Adenosyl cobinamide + ATP <=> Adenosyl cobinamide phosphate + ADP (R05221, EC 2.7.1.156). Catalysed by adenosylcobinamide kinase / adenosylcobinamide-phosphate guanylyltransferase: cobU (STY2221). Alternatively: Adenosyl cobinamide + GTP <=> Adenosyl cobinamide phosphate + GDP (R06558, EC 2.7.1.156). Catalysed by adenosylcobinamide kinase / adenosylcobinamide-phosphate guanylyltransferase: cobU.
  Alternative to steps 3-4: Adenosyl cobyrinate hexaamide => Adenosyl cobinamide phosphate. Adenosyl cobyrinate hexaamide + D-1-Aminopropan-2-ol O-phosphate + ATP <=> Adenosyl cobinamide phosphate + ADP + Orthophosphate (R06529, EC 6.3.1.10). Catalysed by adenosylcobinamide-phosphate synthase: cbiB.
5) Adenosyl cobinamide phosphate => Adenosine-GDP-cobinamide. Adenosyl cobinamide phosphate + GTP <=> Adenosine-GDP-cobinamide + Diphosphate (R05222, EC 2.7.7.62). Catalysed by adenosylcobinamide kinase / adenosylcobinamide-phosphate guanylyltransferase: cobU.
6) New starting compound: Dimethylbenzimidazole => N1-(5-Phospho-alpha-D-ribosyl)-5,6-dimethylbenzimidazole. Nicotinate D-ribonucleotide + Dimethylbenzimidazole <=> Nicotinate + N1-(5-Phospho-alpha-D-ribosyl)-5,6-dimethylbenzimidazole + H+ (R04148, EC 2.4.2.21). Catalysed by nicotinate-nucleotide--dimethylbenzimidazole phosphoribosyltransferase: cobT (STY2219).
7) N1-(5-Phospho-alpha-D-ribosyl)-5,6-dimethylbenzimidazole => alpha-Ribazole. N1-(5-Phospho-alpha-D-ribosyl)-5,6-dimethylbenzimidazole + H2O <=> alpha-Ribazole + Orthophosphate (R04594, EC 3.1.3.73). Catalysed by alpha-ribazole phosphatase: cobC (STY0694).
8) Adenosine-GDP-cobinamide + alpha-Ribazole => Cobamide coenzyme. Cobamide coenzyme + GMP <=> Adenosine-GDP-cobinamide + alpha-Ribazole (R05223, EC 2.7.8.26). Catalysed by adenosylcobinamide-GDP ribazoletransferase: cobS (STY2220).

Reaction sequence 3:
1) Malonyl-[acyl-carrier protein] => Malonyl-[acp] methyl ester. S-Adenosyl-L-methionine + Malonyl-[acyl-carrier protein] <=> S-Adenosyl-L-homocysteine + Malonyl-[acp] methyl ester (R09543, EC 2.1.1.197). Catalysed by malonyl-CoA O-methyltransferase: bioC (STY0829).
2) Malonyl-[acp] methyl ester => 3-Ketoglutaryl-[acp] methyl ester. Malonyl-[acp] methyl ester + Malonyl-[acyl-carrier protein] <=> 3-Ketoglutaryl-[acp] methyl ester + CO2 + Acyl-carrier protein (R10115, EC 2.3.1.179, 2.3.1.41). Catalysed by 3-oxoacyl-[acyl-carrier-protein] synthase I: fabB (STY2609); 3-oxoacyl-[acyl-carrier-protein] synthase II: fabF (STY1236).
3) 3-Ketoglutaryl-[acp] methyl ester => 3-Hydroxyglutaryl-[acp] methyl ester. 3-Ketoglutaryl-[acp] methyl ester + NADPH + H+ <=> 3-Hydroxyglutaryl-[acp] methyl ester + NADP+ (R10116, EC 1.1.1.100). Catalysed by 3-oxoacyl-[acyl-carrier protein] reductase: fabG (STY1234).
4) 3-Hydroxyglutaryl-[acp] methyl ester => Enoylglutaryl-[acp] methyl ester. 3-Hydroxyglutaryl-[acp] methyl ester <=> Enoylglutaryl-[acp] methyl ester + H2O (R10117, EC 4.2.1.59). Catalysed by 3-hydroxyacyl-[acyl-carrier-protein] dehydratase: fabZ (STY0250).
5) Enoylglutaryl-[acp] methyl ester => Glutaryl-[acp] methyl ester. Enoylglutaryl-[acp] methyl ester + NADPH + H+ <=> Glutaryl-[acp] methyl ester + NADP+ (R10118, EC 1.3.1.10). Catalysed by enoyl-[acyl-carrier protein] reductase I: fabI (STY1352).
6) Glutaryl-[acp] methyl ester => 3-Ketopimeloyl-[acp] methyl ester. Glutaryl-[acp] methyl ester + Malonyl-[acyl-carrier protein] <=> 3-Ketopimeloyl-[acp] methyl ester + CO2 + Acyl-carrier protein (R10119, EC 2.3.1.179, 2.3.1.41). Catalysed by 3-oxoacyl-[acyl-carrier-protein] synthase I: fabB; 3-oxoacyl-[acyl-carrier-protein] synthase II: fabF.
7) 3-Ketopimeloyl-[acp] methyl ester => 3-Hydroxypimeloyl-[acp] methyl ester. 3-Ketopimeloyl-[acp] methyl ester + NADPH + H+ <=> 3-Hydroxypimeloyl-[acp] methyl ester + NADP+ (R10120, EC 1.1.1.100). Catalysed by 3-oxoacyl-[acyl-carrier protein] reductase: fabG.
8) 3-Hydroxypimeloyl-[acp] methyl ester => Enoylpimeloyl-[acp] methyl ester. 3-Hydroxypimeloyl-[acp] methyl ester <=> Enoylpimeloyl-[acp] methyl ester + H2O (R10121, EC 4.2.1.59). Catalysed by 3-hydroxyacyl-[acyl-carrier-protein] dehydratase: fabZ.
9) Enoylpimeloyl-[acp] methyl ester => Pimeloyl-[acyl-carrier protein] methyl ester. Enoylpimeloyl-[acp] methyl ester + NADPH + H+ <=> Pimeloyl-[acyl-carrier protein] methyl ester + NADP+ (R10122, EC 1.3.1.10). Catalysed by enoyl-[acyl-carrier protein] reductase I: fabI.
10) Pimeloyl-[acyl-carrier protein] methyl ester => Pimeloyl-[acyl-carrier protein]. Pimeloyl-[acyl-carrier protein] methyl ester + H2O <=> Pimeloyl-[acyl-carrier protein] + Methanol (R09725, EC 3.1.1.85). Catalysed by pimeloyl-[acyl-carrier protein] methyl ester esterase: bioH (STY4287).

Reaction sequence 4:
1) GTP => 2,5-Diamino-6-(5-phospho-D-ribosylamino)pyrimidin-4(3H)-one. GTP + 4 H2O <=> Formate + 2,5-Diamino-6-(5-phospho-D-ribosylamino)pyrimidin-4(3H)-one + 2 Orthophosphate (R00425, EC 3.5.4.25). Catalysed by GTP cyclohydrolase II: ribA (STY1340).
2) 2,5-Diamino-6-(5-phospho-D-ribosylamino)pyrimidin-4(3H)-one => 5-Amino-6-(5'-phosphoribosylamino)uracil. 2,5-Diamino-6-(5-phospho-D-ribosylamino)pyrimidin-4(3H)-one + H2O <=> 5-Amino-6-(5'-phosphoribosylamino)uracil + Ammonia (R03459, EC 3.5.4.26). Catalysed by diaminohydroxyphosphoribosylaminopyrimidine deaminase / 5-amino-6-(5-phosphoribosylamino)uracil reductase: ribD (STY0455).
3) 5-Amino-6-(5'-phosphoribosylamino)uracil => 5-Amino-6-(5'-phospho-D-ribitylamino)uracil. 5-Amino-6-(5'-phospho-D-ribitylamino)uracil + NADP+ <=> 5-Amino-6-(5'-phosphoribosylamino)uracil + NADPH + H+ (R03458, EC 1.1.1.193). Catalysed by diaminohydroxyphosphoribosylaminopyrimidine deaminase / 5-amino-6-(5-phosphoribosylamino)uracil reductase: ribD.
4) 5-Amino-6-(5'-phospho-D-ribitylamino)uracil => 5-Amino-6-(1-D-ribitylamino)uracil. 5-Amino-6-(5'-phospho-D-ribitylamino)uracil + H2O <=> 5-Amino-6-(1-D-ribitylamino)uracil + Orthophosphate (R07280, EC 3.1.3.104). Catalysed by FMN hydrolase / 5-amino-6-(5-phospho-D-ribitylamino)uracil phosphatase: STY0900; FMN hydrolase / 5-amino-6-(5-phospho-D-ribitylamino)uracil phosphatase: yigB (STY3609).
5) New starting compound: D-Ribulose 5-phosphate => L-3,4-Dihydroxybutan-2-one 4-phosphate. D-Ribulose 5-phosphate <=> L-3,4-Dihydroxybutan-2-one 4-phosphate + Formate (R07281, EC 4.1.99.12). Catalysed by 3,4-dihydroxy 2-butanone 4-phosphate synthase: ribB (STY3373).
6) 5-Amino-6-(1-D-ribitylamino)uracil + L-3,4-Dihydroxybutan-2-one 4-phosphate => 6,7-Dimethyl-8-(D-ribityl)lumazine. 5-Amino-6-(1-D-ribitylamino)uracil + L-3,4-Dihydroxybutan-2-one 4-phosphate <=> 6,7-Dimethyl-8-(D-ribityl)lumazine + 2 H2O + Orthophosphate (R04457, EC 2.5.1.78). Catalysed by 6,7-dimethyl-8-ribityllumazine synthase: ribH (STY0456).
7) 6,7-Dimethyl-8-(D-ribityl)lumazine => Riboflavin. 2 6,7-Dimethyl-8-(D-ribityl)lumazine <=> Riboflavin + 5-Amino-6-(1-D-ribitylamino)uracil (R00066, EC 2.5.1.9). Catalysed by riboflavin synthase: ribE (STY1696).
8) Riboflavin => FMN. ATP + Riboflavin <=> ADP + FMN (R00549, EC 2.7.1.26). Catalysed by riboflavin kinase / FMN adenylyltransferase: ribF (STY0054).
9) FMN => FAD. ATP + FMN <=> Diphosphate + FAD (R00161, EC 2.7.7.2). Catalysed by riboflavin kinase / FMN adenylyltransferase: ribF.

Reaction sequence 5:
1) Chorismate <=> Isochorismate (R01717, EC 5.4.4.2). Catalysed by menaquinone-specific isochorismate synthase: menF (STY2541).
2) Isochorismate => 2-Succinyl-5-enolpyruvyl-6-hydroxy-3-cyclohexene-1-carboxylate. Isochorismate + 2-Oxoglutarate <=> 2-Succinyl-5-enolpyruvyl-6-hydroxy-3-cyclohexene-1-carboxylate + CO2 (R08165, EC 2.2.1.9). Catalysed by 2-succinyl-5-enolpyruvyl-6-hydroxy-3-cyclohexene-1-carboxylate synthase: menD (STY2540).
3) 2-Succinyl-5-enolpyruvyl-6-hydroxy-3-cyclohexene-1-carboxylate => (1R,6R)-6-Hydroxy-2-succinylcyclohexa-2,4-diene-1-carboxylate. 2-Succinyl-5-enolpyruvyl-6-hydroxy-3-cyclohexene-1-carboxylate <=> (1R,6R)-6-Hydroxy-2-succinylcyclohexa-2,4-diene-1-carboxylate + Pyruvate (R08166, EC 4.2.99.20). Catalysed by 2-succinyl-6-hydroxy-2,4-cyclohexadiene-1-carboxylate synthase: yfbB (STY2538).
4) (1R,6R)-6-Hydroxy-2-succinylcyclohexa-2,4-diene-1-carboxylate => 2-Succinylbenzoate. 2-Succinylbenzoate + H2O <=> (1R,6R)-6-Hydroxy-2-succinylcyclohexa-2,4-diene-1-carboxylate (R04031, EC 4.2.1.113). Catalysed by o-succinylbenzoate synthase: menC (STY2536).
5) 2-Succinylbenzoate => 2-Succinylbenzoyl-CoA. ATP + 2-Succinylbenzoate + CoA <=> AMP + Diphosphate + 2-Succinylbenzoyl-CoA (R04030, EC 6.2.1.26). Catalysed by o-succinylbenzoate---CoA ligase: menE (STY2535).
6) 2-Succinylbenzoyl-CoA => 1,4-Dihydroxy-2-naphthoyl-CoA. 2-Succinylbenzoyl-CoA <=> 1,4-Dihydroxy-2-naphthoyl-CoA + H2O (R07263, EC 4.1.3.36). Catalysed by naphthoate synthase: menB (STY2537).
7) 1,4-Dihydroxy-2-naphthoyl-CoA => 1,4-Dihydroxy-2-naphthoate. 1,4-Dihydroxy-2-naphthoyl-CoA + H2O <=> 1,4-Dihydroxy-2-naphthoate + CoA (R07262, EC 3.1.2.28). Catalysed by 1,4-dihydroxy-2-naphthoyl-CoA hydrolase: STY1757.
8) 1,4-Dihydroxy-2-naphthoate + all-trans-Polyprenyl diphosphate => Demethylmenaquinol. all-trans-Polyprenyl diphosphate + 1,4-Dihydroxy-2-naphthoate <=> Demethylmenaquinol + Diphosphate + CO2 (R10757, EC 2.5.1.74). Catalysed by 1,4-dihydroxy-2-naphthoate polyprenyltransferase: menA (STY3780).
9) Demethylmenaquinol => Menaquinol. Demethylmenaquinol + S-Adenosyl-L-methionine <=> Menaquinol + S-Adenosyl-L-homocysteine (R09736, EC 2.1.1.163). Catalysed by demethylmenaquinone methyltransferase / 2-methoxy-6-polyprenyl-1,4-benzoquinol methylase: ubiE (STY3589).

Reaction sequence 6:
1) Chorismate <=> 4-Hydroxybenzoate. 4-Hydroxybenzoate + Pyruvate <=> Chorismate (R01302, EC 4.1.3.40). Catalysed by chorismate lyase: ubiC (STY4429).
2) 4-Hydroxybenzoate + all-trans-Polyprenyl diphosphate => 4-Hydroxy-3-polyprenylbenzoate. all-trans-Polyprenyl diphosphate + 4-Hydroxybenzoate <=> 4-Hydroxy-3-polyprenylbenzoate + Diphosphate (R05000, EC 2.5.1.39). Catalysed by 4-hydroxybenzoate polyprenyltransferase: ubiA (STY4430).
3) 4-Hydroxy-3-polyprenylbenzoate => 2-Polyprenylphenol. 2-Polyprenylphenol + CO2 <=> 4-Hydroxy-3-polyprenylbenzoate (R04985, EC 4.1.1.98). Catalysed by 4-hydroxy-3-polyprenylbenzoate decarboxylase: yigC (STY3581); flavin prenyltransferase: ubiX (STY2586), STY3046.
4) 2-Polyprenylphenol => 2-Polyprenyl-6-hydroxyphenol. 2-Polyprenylphenol + NADPH + H+ + Oxygen <=> 2-Polyprenyl-6-hydroxyphenol + NADP+ + H2O (R08768, EC 1.14.13.240). Catalysed by 2-polyprenylphenol 6-hydroxylase: STY3212.
5) 2-Polyprenyl-6-hydroxyphenol => 2-Polyprenyl-6-methoxyphenol. 2-Polyprenyl-6-hydroxyphenol + S-Adenosyl-L-methionine <=> 2-Polyprenyl-6-methoxyphenol + S-Adenosyl-L-homocysteine (R08769, EC 2.1.1.222). Catalysed by 2-polyprenyl-6-hydroxyphenyl methylase / 3-demethylubiquinone-9 3-methyltransferase: ubiG (STY2505).
6) 2-Polyprenyl-6-methoxyphenol => 2-Methoxy-6-all-trans-polyprenyl-1,4-benzoquinol. 2-Polyprenyl-6-methoxyphenol + Oxygen <=> 2-Methoxy-6-all-trans-polyprenyl-1,4-benzoquinol + H2O (R12658, EC 1.14.13.-). Catalysed by 2-octaprenyl-6-methoxyphenol hydroxylase: visB (STY3213).
7) 2-Methoxy-6-all-trans-polyprenyl-1,4-benzoquinol => 5-Methoxy-2-methyl-3-(all-trans-polyprenyl)benzene-1,4-diol. S-Adenosyl-L-methionine + 2-Methoxy-6-all-trans-polyprenyl-1,4-benzoquinol <=> S-Adenosyl-L-homocysteine + 5-Methoxy-2-methyl-3-(all-trans-polyprenyl)benzene-1,4-diol (R09737, EC 2.1.1.201). Catalysed by demethylmenaquinone methyltransferase / 2-methoxy-6-polyprenyl-1,4-benzoquinol methylase: ubiE.
8) 5-Methoxy-2-methyl-3-(all-trans-polyprenyl)benzene-1,4-diol => 3-Demethylubiquinol. 5-Methoxy-2-methyl-3-(all-trans-polyprenyl)benzene-1,4-diol + Reduced acceptor + Oxygen <=> 3-Demethylubiquinol + Acceptor + H2O (R12067, EC 1.14.99.60). Catalysed by 3-demethoxyubiquinol 3-hydroxylase: yleB (STY0717).
9) 3-Demethylubiquinol => Ubiquinol. S-Adenosyl-L-methionine + 3-Demethylubiquinol <=> S-Adenosyl-L-homocysteine + Ubiquinol (R12657, EC 2.1.1.64). Catalysed by 2-polyprenyl-6-hydroxyphenyl methylase / 3-demethylubiquinone-9 3-methyltransferase: ubiG.

Reaction sequence 7 (genes listed for only part of it):
1) Sulfur-carrier protein => Adenylyl-[sulfur-carrier protein]. Sulfur-carrier protein + ATP <=> Adenylyl-[sulfur-carrier protein] + Diphosphate (R07459, EC 2.7.7.73). Catalysed by sulfur carrier protein ThiS adenylyltransferase: thiF (STY3723).
2) Adenylyl-[sulfur-carrier protein] => Thiocarboxy-[sulfur-carrier protein]. [Enzyme]-S-sulfanylcysteine + Adenylyl-[sulfur-carrier protein] + Reduced acceptor <=> AMP + Thiocarboxy-[sulfur-carrier protein] + [Enzyme]-cysteine + Acceptor (R07461, EC 2.8.1.4). Catalysed by tRNA uracil 4-sulfurtransferase: STY0464.
3) New starting compound: L-Tyrosine => Iminoglycine. L-Tyrosine + S-Adenosyl-L-methionine + Reduced acceptor <=> Iminoglycine + 4-Cresol + 5'-Deoxyadenosine + L-Methionine + Acceptor (R10246, EC 4.1.99.19). Catalysed by 2-iminoacetate synthase: thiH (STY3726).
4) 1-Deoxy-D-xylulose 5-phosphate + Iminoglycine + Thiocarboxy-[sulfur-carrier protein] => 2-[(2R,5Z)-2-Carboxy-4-methylthiazol-5(2H)-ylidene]ethyl phosphate. 1-Deoxy-D-xylulose 5-phosphate + Iminoglycine + Thiocarboxy-[sulfur-carrier protein] <=> 2-[(2R,5Z)-2-Carboxy-4-methylthiazol-5(2H)-ylidene]ethyl phosphate + Sulfur-carrier protein + 2 H2O (R10247, EC 2.8.1.10). Catalysed by thiazole synthase: thiG (STY3725).
5) 2-[(2R,5Z)-2-Carboxy-4-methylthiazol-5(2H)-ylidene]ethyl phosphate => 2-(2-Carboxy-4-methylthiazol-5-yl)ethyl phosphate. Reaction R09977. No gene is listed for this step.
6) New starting compound: Aminoimidazole ribotide => 4-Amino-2-methyl-5-(phosphooxymethyl)pyrimidine. Aminoimidazole ribotide + S-Adenosyl-L-methionine <=> 4-Amino-2-methyl-5-(phosphooxymethyl)pyrimidine + 5'-Deoxyadenosine + L-Methionine + Formate + CO (R03472, EC 4.1.99.17). Catalysed by phosphomethylpyrimidine synthase: thiC (STY3721).
7) 4-Amino-2-methyl-5-(phosphooxymethyl)pyrimidine => 4-Amino-5-hydroxymethyl-2-methylpyrimidine diphosphate. ATP + 4-Amino-2-methyl-5-(phosphooxymethyl)pyrimidine <=> ADP + 4-Amino-5-hydroxymethyl-2-methylpyrimidine diphosphate (R04509, EC 2.7.4.7). Catalysed by hydroxymethylpyrimidine/phosphomethylpyrimidine kinase: thiD (STY2375).
8) 4-Amino-5-hydroxymethyl-2-methylpyrimidine diphosphate + 2-(2-Carboxy-4-methylthiazol-5-yl)ethyl phosphate => Thiamin monophosphate. 4-Amino-5-hydroxymethyl-2-methylpyrimidine diphosphate + 2-(2-Carboxy-4-methylthiazol-5-yl)ethyl phosphate <=> Thiamin monophosphate + Diphosphate + CO2 (R10712, EC 2.5.1.3). Catalysed by thiamine-phosphate pyrophosphorylase: thiE (STY3722).
9) Thiamin monophosphate => Thiamin diphosphate. ATP + Thiamin monophosphate <=> ADP + Thiamin diphosphate (R00617, EC 2.7.4.16). Catalysed by thiamine-monophosphate kinase: STY0458.

Reaction sequence 8:
1) L-Glutamyl-tRNA(Glu) => (S)-4-Amino-5-oxopentanoate. Reaction R04109 (hemA), as in step 2 of reaction sequence 1.
2) (S)-4-Amino-5-oxopentanoate => 5-Aminolevulinate. Reaction R02272 (hemL), as in step 3 of reaction sequence 1.
3) 5-Aminolevulinate => Porphobilinogen. Reaction R00036 (hemB), as in step 4 of reaction sequence 1.
4) Porphobilinogen => Hydroxymethylbilane. Reaction R00084 (hemC), as in step 5 of reaction sequence 1.
5) Hydroxymethylbilane => Uroporphyrinogen III. Reaction R03165 (hemD), as in step 6 of reaction sequence 1.
6) Uroporphyrinogen III => Precorrin 2. 2 S-Adenosyl-L-methionine + Uroporphyrinogen III <=> 2 S-Adenosyl-L-homocysteine + Precorrin 2 (R03194, EC 2.1.1.107). Catalysed by uroporphyrin-III C-methyltransferase / precorrin-2 dehydrogenase / sirohydrochlorin ferrochelatase: cysG (STY4319); uroporphyrin-III C-methyltransferase: hemX (STY3623).
7) Precorrin 2 => Sirohydrochlorin. Precorrin 2 + NAD+ <=> Sirohydrochlorin + NADH + H+ (R03947, EC 1.3.1.76). Catalysed by uroporphyrin-III C-methyltransferase / precorrin-2 dehydrogenase / sirohydrochlorin ferrochelatase: cysG.
8) Sirohydrochlorin => Siroheme. Siroheme + 2 H+ <=> Fe2+ + Sirohydrochlorin (R02864, EC 4.99.1.4). Catalysed by uroporphyrin-III C-methyltransferase / precorrin-2 dehydrogenase / sirohydrochlorin ferrochelatase: cysG.

Reaction sequence 9:
1) Chorismate <=> 4-Hydroxybenzoate. Reaction R01302 (ubiC), as in step 1 of reaction sequence 6.
2) 4-Hydroxybenzoate + all-trans-Polyprenyl diphosphate => 4-Hydroxy-3-polyprenylbenzoate. Reaction R05000 (ubiA), as in step 2 of reaction sequence 6.
3) 4-Hydroxy-3-polyprenylbenzoate => 2-Polyprenylphenol. Reaction R04985 (yigC, ubiX, STY3046), as in step 3 of reaction sequence 6.
4) 2-Polyprenylphenol => 2-Polyprenyl-6-hydroxyphenol. 2-Polyprenylphenol + Prephenate + Acceptor <=> 2-Polyprenyl-6-hydroxyphenol + Phenylpyruvate + CO2 + Reduced acceptor (R13439, EC 1.97.1.15). Catalysed by 2-(all-trans-polyprenyl)phenol 6-hydroxylase (prephenate) UbiU: STY3457; 2-(all-trans-polyprenyl)phenol 6-hydroxylase (prephenate) UbiV: yhbV (STY3458).
5) 2-Polyprenyl-6-hydroxyphenol => 2-Polyprenyl-6-methoxyphenol. Reaction R08769 (ubiG), as in step 5 of reaction sequence 6.
6) 2-Polyprenyl-6-methoxyphenol => 2-Methoxy-6-all-trans-polyprenyl-1,4-benzoquinol. 2-Polyprenyl-6-methoxyphenol + Prephenate + Acceptor <=> 2-Methoxy-6-all-trans-polyprenyl-1,4-benzoquinol + Phenylpyruvate + CO2 + Reduced acceptor (R13440, EC 1.97.1.15). Catalysed by 2-(all-trans-polyprenyl)phenol 6-hydroxylase (prephenate) UbiU: STY3457; 2-(all-trans-polyprenyl)phenol 6-hydroxylase (prephenate) UbiV: yhbV.
7) 2-Methoxy-6-all-trans-polyprenyl-1,4-benzoquinol => 5-Methoxy-2-methyl-3-(all-trans-polyprenyl)benzene-1,4-diol. Reaction R09737 (ubiE), as in step 7 of reaction sequence 6.
8) 5-Methoxy-2-methyl-3-(all-trans-polyprenyl)benzene-1,4-diol => 3-Demethylubiquinol. 5-Methoxy-2-methyl-3-(all-trans-polyprenyl)benzene-1,4-diol + Prephenate + Acceptor <=> 3-Demethylubiquinol + Phenylpyruvate + CO2 + Reduced acceptor (R13441, EC 1.97.1.15). Catalysed by 2-(all-trans-polyprenyl)phenol 6-hydroxylase (prephenate) UbiU: STY3457; 2-(all-trans-polyprenyl)phenol 6-hydroxylase (prephenate) UbiV: yhbV.
9) 3-Demethylubiquinol => Ubiquinol. Reaction R12657 (ubiG), as in step 9 of reaction sequence 6.

Reaction sequence 10 (genes listed for only part of it):
1) GTP => Formamidopyrimidine nucleoside triphosphate. GTP + H2O <=> Formamidopyrimidine nucleoside triphosphate (R00428, EC 3.5.4.16). Catalysed by GTP cyclohydrolase IA: folE (STY2427).
2) Formamidopyrimidine nucleoside triphosphate => 2,5-Diaminopyrimidine nucleoside triphosphate. Formamidopyrimidine nucleoside triphosphate + H2O <=> 2,5-Diaminopyrimidine nucleoside triphosphate + Formate (R05046, EC 3.5.4.16). Catalysed by GTP cyclohydrolase IA: folE.
3) 2,5-Diaminopyrimidine nucleoside triphosphate <=> 2,5-Diamino-6-(5'-triphosphoryl-3',4'-trihydroxy-2'-oxopentyl)-amino-4-oxopyrimidine (R05048, EC 3.5.4.16). Catalysed by GTP cyclohydrolase IA: folE.
4) 2,5-Diamino-6-(5'-triphosphoryl-3',4'-trihydroxy-2'-oxopentyl)-amino-4-oxopyrimidine => 7,8-Dihydroneopterin 3'-triphosphate. 7,8-Dihydroneopterin 3'-triphosphate + H2O <=> 2,5-Diamino-6-(5'-triphosphoryl-3',4'-trihydroxy-2'-oxopentyl)-amino-4-oxopyrimidine (R04639, EC 3.5.4.16). Catalysed by GTP cyclohydrolase IA: folE.
5) 7,8-Dihydroneopterin 3'-triphosphate => Dihydroneopterin phosphate. 7,8-Dihydroneopterin 3'-triphosphate + H2O <=> Dihydroneopterin phosphate + Diphosphate (R04638, EC 3.6.1.67). Catalysed by dihydroneopterin triphosphate diphosphatase: ntpA (STY2108).
6) Dihydroneopterin phosphate => 7,8-Dihydroneopterin. Reaction R04621. No gene is listed for this step.
7) 7,8-Dihydroneopterin => 6-(Hydroxymethyl)-7,8-dihydropterin. 7,8-Dihydroneopterin <=> Glycolaldehyde + 6-(Hydroxymethyl)-7,8-dihydropterin (R03504, EC 4.1.2.25). Catalysed by 7,8-dihydroneopterin aldolase/epimerase/oxygenase: folB (STY3385).
8) 6-(Hydroxymethyl)-7,8-dihydropterin => 6-Hydroxymethyl-7,8-dihydropterin diphosphate. ATP + 6-(Hydroxymethyl)-7,8-dihydropterin <=> AMP + 6-Hydroxymethyl-7,8-dihydropterin diphosphate (R03503, EC 2.7.6.3). Catalysed by 2-amino-4-hydroxy-6-hydroxymethyldihydropteridine diphosphokinase: folK (STY0208).
9) From the product of step 7: 6-(Hydroxymethyl)-7,8-dihydropterin => Dihydropteroate. 6-(Hydroxymethyl)-7,8-dihydropterin + 4-Aminobenzoate <=> Dihydropteroate + H2O (R03066, EC 2.5.1.15). Catalysed by dihydropteroate synthase: folP (STY3473).
10) From the product of step 8: 6-Hydroxymethyl-7,8-dihydropterin diphosphate => Dihydropteroate. 6-Hydroxymethyl-7,8-dihydropterin diphosphate + 4-Aminobenzoate <=> Diphosphate + Dihydropteroate (R03067, EC 2.5.1.15). Catalysed by dihydropteroate synthase: folP.
11) Dihydropteroate => Dihydrofolate. ATP + Dihydropteroate + L-Glutamate <=> ADP + Orthophosphate + Dihydrofolate (R02237, EC 6.3.2.12, 6.3.2.17). Catalysed by dihydrofolate synthase / folylpolyglutamate synthase: folC (STY2596).
12) Dihydrofolate <=> Tetrahydrofolate. Tetrahydrofolate + NAD+ <=> Dihydrofolate + NADH + H+ (R00936, EC 1.5.1.3). Catalysed by dihydrofolate reductase: HCM2.0117c, folA (STY0102). Alternatively: Tetrahydrofolate + NADP+ <=> Dihydrofolate + NADPH + H+ (R00939, EC 1.5.1.3). Catalysed by dihydrofolate reductase: HCM2.0117c, folA.

This pathway is Biosynthesis of cofactors - Salmonella enterica subsp. enterica serovar Typhi CT18.
KEGG pathway sty01240
Class: Pathway map
